AGORA2 Streptococcus agalactiae GB00588: Transport, extracellular (part 3 of 3)
Organism: Streptococcus agalactiae GB00588
463 reactions and 128 genes.

- Metronidazole [cytosol] -> Metronidazole [extracellular space]. beta-glucuronidase reaction product export Metronidazole, no gene assigned.
- ATP [cytosol] + H2O [cytosol] + Nicotinate [extracellular space] -> ADP [cytosol] + H+ [cytosol] + Nicotinate [cytosol] + phosphate [cytosol]. Nicotinic acid transport in via ABC transporter, encoded by 1154922.3.1365.peg.
- H+ [extracellular space] + Sodium [cytosol] <-> H+ [cytosol] + Sodium [extracellular space]. Sodium Proton Antiporter (H:Na Is 1:1), encoded by (SAG0331_RS118870 or SAG0331_RS110735) or (unknown gene and (SAG0331_RS110735 or SAG0331_RS118870)).
- Ammonium [extracellular space] <-> Ammonium [cytosol]. Transport of Ammonium ion (EC 3.2.1.18), no gene assigned.
- H+ [extracellular space] + Nisoldipine (M5) Glucuronide [extracellular space] -> H+ [cytosol] + Nisoldipine (M5) Glucuronide [cytosol]. Glucuronate transport in via proton symport Nisoldipine (M5) Glucuronide, no gene assigned.
- Nisoldipine (M5) [cytosol] -> Nisoldipine (M5) [extracellular space]. beta-glucuronidase reaction product export Nisoldipine (M5), no gene assigned.
- H+ [extracellular space] + Norverapamil Glucuronide [extracellular space] -> H+ [cytosol] + Norverapamil Glucuronide [cytosol]. Glucuronate transport in via proton symport Norverapamil Glucuronide, no gene assigned.
- Norverapamil [cytosol] -> Norverapamil [extracellular space]. beta-glucuronidase reaction product export Norverapamil, no gene assigned.
- N-Hydroxylated Phenacetin Glucuronide [extracellular space] + H+ [extracellular space] -> N-Hydroxylated Phenacetin Glucuronide [cytosol] + H+ [cytosol]. Glucuronate transport in via proton symport N-Hydroxylated Phenacetin Glucuronide, no gene assigned.
- N-Hydroxylated Phenacetin [cytosol] -> N-Hydroxylated Phenacetin [extracellular space]. beta-glucuronidase reaction product export N-Hydroxylated Phenacetin, no gene assigned.
- O2 [extracellular space] -> O2 [cytosol]. O2 transport in via diffusion, no gene assigned.
- H+ [extracellular space] + O-Desmethylepigalantamine Glucuronide [extracellular space] -> H+ [cytosol] + O-Desmethylepigalantamine Glucuronide [cytosol]. Glucuronate transport in via proton symport O-Desmethylepigalantamine Glucuronide, no gene assigned.
- O-Desmethylepigalantamine [cytosol] -> O-Desmethylepigalantamine [extracellular space]. beta-glucuronidase reaction product export O-Desmethylepigalantamine, no gene assigned.
- H+ [extracellular space] + O-Desmethylgalantamine Glucuronide [extracellular space] -> H+ [cytosol] + O-Desmethylgalantamine Glucuronide [cytosol]. Glucuronate transport in via proton symport O-Desmethylgalantamine Glucuronide, no gene assigned.
- O-Desmethylgalantamine [cytosol] -> O-Desmethylgalantamine [extracellular space]. beta-glucuronidase reaction product export O-Desmethylgalantamine, no gene assigned.
- H+ [extracellular space] + Etravarine Monohydroxylated Glucuronide (M7) [extracellular space] -> H+ [cytosol] + Etravarine Monohydroxylated Glucuronide (M7) [cytosol]. Glucuronate transport in via proton symport Etravarine Monohydroxylated Glucuronide (M7), no gene assigned.
- Etravarine Monohydroxylated (M1, M2, M3) [cytosol] -> Etravarine Monohydroxylated (M1, M2, M3) [extracellular space]. beta-glucuronidase reaction product export Etravarine Monohydroxylated (M1  M2  M3), no gene assigned.
- H+ [extracellular space] + Phenobarbital O-Glucuronide [extracellular space] -> H+ [cytosol] + Phenobarbital O-Glucuronide [cytosol]. Glucuronate transport in via proton symport Phenobarbital O-Glucuronide, no gene assigned.
- P-Hydroxyphenobarbital [cytosol] -> P-Hydroxyphenobarbital [extracellular space]. beta-glucuronidase reaction product export P-Hydroxyphenobarbital, no gene assigned.
- ATP [cytosol] + H2O [cytosol] + Lead [cytosol] -> ADP [cytosol] + H+ [cytosol] + Lead [extracellular space] + phosphate [cytosol]. Lead (Pb+2) ABC transporter, encoded by SAG0331_RS112240 or SAG0331_RS112205 or SAG0331_RS112230.
- H+ [extracellular space] + L-phenylalanine [extracellular space] <-> H+ [cytosol] + L-phenylalanine [cytosol]. L-phenylalanine reversible transport via proton symport, no gene assigned.
- H+ [extracellular space] + 3-(3-Hydroxyphenyl)Propionate Glucuronide [extracellular space] -> H+ [cytosol] + 3-(3-Hydroxyphenyl)Propionate Glucuronide [cytosol]. Glucuronate transport in via proton symport 3-(3-Hydroxyphenyl)Propionate Glucuronide, no gene assigned.
- p-hydroxyphenylpropionic acid [cytosol] -> p-hydroxyphenylpropionic acid [extracellular space]. beta-glucuronidase reaction product export 3-(3-hydroxyphenyl)propionate, no gene assigned.
- H+ [extracellular space] + Phenacetin Glucuronide [extracellular space] -> H+ [cytosol] + Phenacetin Glucuronide [cytosol]. Glucuronate transport in via proton symport Phenacetin Glucuronide, no gene assigned.
- ATP [cytosol] + H2O [cytosol] + phosphate [extracellular space] -> ADP [cytosol] + H+ [cytosol] + 2 phosphate [cytosol]. phosphate transport via ABC system (EC 3.6.3.27), encoded by (SAG0331_RS118510 or SAG0331_RS115645 or SAG0331_RS115650) and (SAG0331_RS118505 or SAG0331_RS115640) and (SAG0331_RS118500 or SAG0331_RS115635) and (SAG0331_RS118495 or SAG0331_RS115630).
- ATP [cytosol] + H2O [cytosol] + (R)-Pantothenate [extracellular space] -> ADP [cytosol] + H+ [cytosol] + phosphate [cytosol] + (R)-Pantothenate [cytosol]. Pantothenate transport via ECF transporter, no gene assigned.
- H+ [extracellular space] + Probenecid Acyl Beta-D-Glucuronide [extracellular space] -> H+ [cytosol] + Probenecid Acyl Beta-D-Glucuronide [cytosol]. Glucuronate transport in via proton symport Probenecid Acyl Beta-D-Glucuronide, no gene assigned.
- Probenecid [cytosol] -> Probenecid [extracellular space]. beta-glucuronidase reaction product export Probenecid, no gene assigned.
- H+ [extracellular space] + Prontosil Glucuronide [extracellular space] -> H+ [cytosol] + Prontosil Glucuronide [cytosol]. Glucuronate transport in via proton symport Prontosil Glucuronide, no gene assigned.
- Prontosil [cytosol] -> Prontosil [extracellular space]. beta-glucuronidase reaction product export Prontosil, no gene assigned.
- H+ [extracellular space] + Propranolol Glucuronide [extracellular space] -> H+ [cytosol] + Propranolol Glucuronide [cytosol]. Glucuronate transport in via proton symport Propranolol Glucuronide, no gene assigned.
- Propranolol [cytosol] -> Propranolol [extracellular space]. beta-glucuronidase reaction product export Propranolol, no gene assigned.
- ATP [cytosol] + H2O [cytosol] + L-proline [extracellular space] -> ADP [cytosol] + H+ [cytosol] + phosphate [cytosol] + L-proline [cytosol]. L-proline transport via ABC system, encoded by SAG0331_RS116445 or SAG0331_RS0110465.
- H+ [extracellular space] + Paroxetine Mii Glucuronide [extracellular space] -> H+ [cytosol] + Paroxetine Mii Glucuronide [cytosol]. Glucuronate transport in via proton symport Paroxetine Mii Glucuronide, no gene assigned.
- Paroxetine Mii [cytosol] -> Paroxetine Mii [extracellular space]. beta-glucuronidase reaction product export Paroxetine Mii, no gene assigned.
- H+ [extracellular space] + Paroxetine Mi Glucuronide [extracellular space] -> H+ [cytosol] + Paroxetine Mi Glucuronide [cytosol]. Glucuronate transport in via proton symport Paroxetine Mi Glucuronide, no gene assigned.
- Paroxetine Mi [cytosol] -> Paroxetine Mi [extracellular space]. beta-glucuronidase reaction product export Paroxetine Mi, no gene assigned.
- ATP [cytosol] + H2O [cytosol] + Putrescine [extracellular space] -> ADP [cytosol] + H+ [cytosol] + phosphate [cytosol] + Putrescine [cytosol]. Putrescine-ABC transport (EC 3.6.3.31), encoded by SAG0331_RS115080 and unknown genes and SAG0331_RS115090 and SAG0331_RS115085 and SAG0331_RS115075 and unknown gene.
- H+ [extracellular space] + pitavastatin-glucuronide [extracellular space] -> H+ [cytosol] + pitavastatin-glucuronide [cytosol]. Glucuronate transport in via proton symport pitavastatin-glucuronide, no gene assigned.
- pitavastatin [cytosol] -> pitavastatin [extracellular space]. beta-glucuronidase reaction product export pitavastatin, no gene assigned.
- H+ [extracellular space] + pravastatin glucuronide [extracellular space] -> H+ [cytosol] + pravastatin glucuronide [cytosol]. Glucuronate transport in via proton symport pravastatin glucuronide, no gene assigned.
- pravastatin [cytosol] -> pravastatin [extracellular space]. beta-glucuronidase reaction product export pravastatin, no gene assigned.
- ATP [cytosol] + H2O [cytosol] + Ubiquinone-8 [extracellular space] -> ADP [cytosol] + H+ [cytosol] + phosphate [cytosol] + Ubiquinone-8 [cytosol]. Ubiquinone-8 uptake via ABC transporter, no gene assigned.
- H+ [extracellular space] + Lactam N-Glucuronide Of R406 [extracellular space] -> H+ [cytosol] + Lactam N-Glucuronide Of R406 [cytosol]. Glucuronate transport in via proton symport Lactam N-Glucuronide Of R406, no gene assigned.
- R406 [cytosol] -> R406 [extracellular space]. beta-glucuronidase reaction product export R406, no gene assigned.
- H+ [extracellular space] + Glucuronide R529 [extracellular space] -> H+ [cytosol] + Glucuronide R529 [cytosol]. Glucuronate transport in via proton symport Glucuronide R529, no gene assigned.
- R529 [cytosol] -> R529 [extracellular space]. beta-glucuronidase reaction product export R529, no gene assigned.
- Regorafenib [cytosol] -> Regorafenib [extracellular space]. beta-glucuronidase reaction product export regorafenib, no gene assigned.
- H+ [extracellular space] + Repaglinide Acyl-Beta-D-Glucuronide [extracellular space] -> H+ [cytosol] + Repaglinide Acyl-Beta-D-Glucuronide [cytosol]. Glucuronate transport in via proton symport Repaglinide Acyl-Beta-D-Glucuronide, no gene assigned.
- Repaglinide [cytosol] -> Repaglinide [extracellular space]. beta-glucuronidase reaction product export Repaglinide, no gene assigned.
- H+ [extracellular space] + Riboflavin [extracellular space] <-> H+ [cytosol] + Riboflavin [cytosol]. riboflavin transport in via proton symport reversible, encoded by SAG0331_RS113175.
- H+ [extracellular space] + SKF 104557 Carbamyl Glucuronide [extracellular space] -> H+ [cytosol] + SKF 104557 Carbamyl Glucuronide [cytosol]. Glucuronate transport in via proton symport SKF 104557 Carbamyl Glucuronide, no gene assigned.
- SKF 104557 (N-Despropyl Ropinirole) [cytosol] -> SKF 104557 (N-Despropyl Ropinirole) [extracellular space]. beta-glucuronidase reaction product export SKF 104557  (N-Despropyl Ropinirole), no gene assigned.
- H+ [extracellular space] + SKF 96990 Glucuronide [extracellular space] -> H+ [cytosol] + SKF 96990 Glucuronide [cytosol]. Glucuronate transport in via proton symport SKF 96990 Glucuronide, no gene assigned.
- SKF 96990 [cytosol] -> SKF 96990 [extracellular space]. beta-glucuronidase reaction product export SKF 96990, no gene assigned.
- H+ [extracellular space] + SKF 89124 Glucuronide [extracellular space] -> H+ [cytosol] + SKF 89124 Glucuronide [cytosol]. Glucuronate transport in via proton symport SKF 89124 Glucuronide, no gene assigned.
- Hydroxy Ropinirole [cytosol] -> Hydroxy Ropinirole [extracellular space]. beta-glucuronidase reaction product export Hydroxy Ropinirole, no gene assigned.
- H+ [extracellular space] + rosuvastatin-glucuronide [extracellular space] -> H+ [cytosol] + rosuvastatin-glucuronide [cytosol]. Glucuronate transport in via proton symport rosuvastatin-glucuronide, no gene assigned.
- rosuvastatin [cytosol] -> rosuvastatin [extracellular space]. beta-glucuronidase reaction product export rosuvastatin, no gene assigned.
- R-6-Hydroxywarfarin Glucuronate [extracellular space] + H+ [extracellular space] -> R-6-Hydroxywarfarin Glucuronate [cytosol] + H+ [cytosol]. Glucuronate transport in via proton symport R-6-Hydroxywarfarin Glucuronate, no gene assigned.
- R-6-Hydroxywarfarin [cytosol] -> R-6-Hydroxywarfarin [extracellular space]. beta-glucuronidase reaction product export R-6-Hydroxywarfarin, no gene assigned.
- R-7-Hydroxy Warfarin Glucuronate [extracellular space] + H+ [extracellular space] -> R-7-Hydroxy Warfarin Glucuronate [cytosol] + H+ [cytosol]. Glucuronate transport in via proton symport R-7-Hydroxy Warfarin Glucuronate, no gene assigned.
- R-7-Hydroxywarfarin [cytosol] -> R-7-Hydroxywarfarin [extracellular space]. beta-glucuronidase reaction product export R-7-Hydroxywarfarin, no gene assigned.
- R-8-Hydroxywarfarin Glucuronate [extracellular space] + H+ [extracellular space] -> R-8-Hydroxywarfarin Glucuronate [cytosol] + H+ [cytosol]. Glucuronate transport in via proton symport R-8-Hydroxywarfarin Glucuronate, no gene assigned.
- R-8-Hydroxywarfarin [cytosol] -> R-8-Hydroxywarfarin [extracellular space]. beta-glucuronidase reaction product export R-8-Hydroxywarfarin, no gene assigned.
- Phosphoenolpyruvate [cytosol] + Salicin [extracellular space] -> Pyruvate [cytosol] + Salicin 6-phosphate [cytosol]. salicin transport via PEP:Pyr PTS, encoded by (SAG0331_RS117985 or SAG0331_RS111440) and unknown gene and (SAG0331_RS117985 or SAG0331_RS111440) and (SAG0331_RS111440 or SAG0331_RS117985) and SAG0331_RS111285.
- Phosphoenolpyruvate [cytosol] + D-glucitol [extracellular space] -> Pyruvate [cytosol] + D-Sorbitol 6-phosphate [cytosol]. D sorbitol transport via PEPPyr PTS, encoded by unknown genes and SAG0331_RS111285.
- Sb-611855 (Intermediate Of M3) [cytosol] -> Sb-611855 (Intermediate Of M3) [extracellular space]. beta-glucuronidase reaction product export Sb-611855 (Intermediate Of M3), no gene assigned.
- Sb_Y (Intermediate Of M4) [cytosol] -> Sb_Y (Intermediate Of M4) [extracellular space]. beta-glucuronidase reaction product export Sb_Y (Intermediate Of M4), no gene assigned.
- H+ [extracellular space] + SCH 488128 [extracellular space] -> H+ [cytosol] + SCH 488128 [cytosol]. Glucuronate transport in via proton symport SCH 488128, no gene assigned.
- H+ [extracellular space] + SCH 57871 Glucuronide [extracellular space] -> H+ [cytosol] + SCH 57871 Glucuronide [cytosol]. Glucuronate transport in via proton symport SCH 57871 Glucuronide, no gene assigned.
- SCH 57871 [cytosol] -> SCH 57871 [extracellular space]. beta-glucuronidase reaction product export SCH 57871, no gene assigned.
- H+ [extracellular space] + L-serine [extracellular space] <-> H+ [cytosol] + L-serine [cytosol]. L-serine reversible transport via proton symport, no gene assigned.
- H+ [extracellular space] + Nw 1689 Acyl Glucuronide [extracellular space] -> H+ [cytosol] + Nw 1689 Acyl Glucuronide [cytosol]. Glucuronate transport in via proton symport Nw 1689 Acyl Glucuronide, no gene assigned.
- Nw 1689 (N-Dealkylated Safinamide) [cytosol] -> Nw 1689 (N-Dealkylated Safinamide) [extracellular space]. beta-glucuronidase reaction product export Nw 1689 (N-Dealkylated Safinamide), no gene assigned.
- H+ [extracellular space] + Sulfathiazole Glucuronide [extracellular space] -> H+ [cytosol] + Sulfathiazole Glucuronide [cytosol]. Glucuronate transport in via proton symport Sulfathiazole Glucuronide, no gene assigned.
- Sulfathiazole [cytosol] -> Sulfathiazole [extracellular space]. beta-glucuronidase reaction product export Sulfathiazole, no gene assigned.
- H+ [extracellular space] + simvastatin-acyl-glucuronide [extracellular space] -> H+ [cytosol] + simvastatin-acyl-glucuronide [cytosol]. Glucuronate transport in via proton symport simvastatin-acyl-glucuronide, no gene assigned.
- H+ [extracellular space] + 2-Sulfamoylacetylphenol Glucuronide [extracellular space] -> H+ [cytosol] + 2-Sulfamoylacetylphenol Glucuronide [cytosol]. Glucuronate transport in via proton symport 2-Sulfamoylacetylphenol Glucuronide, no gene assigned.
- 2-Sulfamoylacetylphenol [cytosol] -> 2-Sulfamoylacetylphenol [extracellular space]. beta-glucuronidase reaction product export 2-Sulfamoylacetylphenol, no gene assigned.
- simvastatin dihydroxy acid form [cytosol] -> simvastatin dihydroxy acid form [extracellular space]. beta-glucuronidase reaction product export simvastatin dihydroxy acid form, no gene assigned.
- H+ [extracellular space] + SN38 glucuronide [extracellular space] -> H+ [cytosol] + SN38 glucuronide [cytosol]. Glucuronate transport in via proton symport SN38 glucuronide, no gene assigned.
- SN-38 [cytosol] -> SN-38 [extracellular space]. beta-glucuronidase reaction product export SN-38 (active metabolite of irinotecan), no gene assigned.
- H+ [extracellular space] + sulfate [extracellular space] <-> H+ [cytosol] + sulfate [cytosol]. sulfate transport in via proton symport, no gene assigned.
- ATP [cytosol] + H2O [cytosol] + Spermidine [extracellular space] -> ADP [cytosol] + H+ [cytosol] + phosphate [cytosol] + Spermidine [cytosol]. spermidine transport via ABC system (EC 3.6.3.31), encoded by unknown gene and SAG0331_RS115075 and SAG0331_RS115085 and SAG0331_RS115090 and unknown genes and SAG0331_RS115080.
- H+ [extracellular space] + Sulfinpyrazone Glucuronide [extracellular space] -> H+ [cytosol] + Sulfinpyrazone Glucuronide [cytosol]. Glucuronate transport in via proton symport Sulfinpyrazone Glucuronide, no gene assigned.
- H+ [extracellular space] + Sulfinpyrazone Sulfone Glucuronide [extracellular space] -> H+ [cytosol] + Sulfinpyrazone Sulfone Glucuronide [cytosol]. Glucuronate transport in via proton symport Sulfinpyrazone Sulfone Glucuronide, no gene assigned.
- Sulfinpyrazone Sulfone [cytosol] -> Sulfinpyrazone Sulfone [extracellular space]. beta-glucuronidase reaction product export Sulfinpyrazone Sulfone, no gene assigned.
- Sulfinpyrazone [cytosol] -> Sulfinpyrazone [extracellular space]. beta-glucuronidase reaction product export Sulfinpyrazone, no gene assigned.
- H+ [extracellular space] + Sitagliptin M3 (Ether Glucuronide Conjugate Of A Hydroxylated Derivative) [extracellular space] -> H+ [cytosol] + Sitagliptin M3 (Ether Glucuronide Conjugate Of A Hydroxylated Derivative) [cytosol]. Glucuronate transport in via proton symport Sitagliptin M3 (Ether Glucuronide Conjugate Of A Hydroxylated Derivative), no gene assigned.
- H+ [extracellular space] + Sitagliptin M4 (N-Carbomyl Glucuronide Conjugate) [extracellular space] -> H+ [cytosol] + Sitagliptin M4 (N-Carbomyl Glucuronide Conjugate) [cytosol]. Glucuronate transport in via proton symport Sitagliptin M4 (N-Carbomyl Glucuronide Conjugate), no gene assigned.
- Sitagliptin [cytosol] -> Sitagliptin [extracellular space]. beta-glucuronidase reaction product export Sitagliptin, no gene assigned.
- Succinate [cytosol] <-> Succinate [extracellular space]. Succinate transport via diffusion, no gene assigned.
- Phosphoenolpyruvate [cytosol] + Sucrose [extracellular space] -> Pyruvate [cytosol] + Sucrose 6-phosphate [cytosol]. sucrose transport via PEP:Pyr PTS (EC 2.7.1.69), encoded by SAG0331_RS111285 and SAG0331_RS114230 and unknown gene and SAG0331_RS114230.
- S-4-Hydroxywarfarin Glucuronate [extracellular space] + H+ [extracellular space] -> S-4-Hydroxywarfarin Glucuronate [cytosol] + H+ [cytosol]. Glucuronate transport in via proton symport S-4-Hydroxywarfarin Glucuronate, no gene assigned.
- S-4-Hydroxywarfarin [cytosol] -> S-4-Hydroxywarfarin [extracellular space]. beta-glucuronidase reaction product export S-4-Hydroxywarfarin, no gene assigned.
- S-6-Hydroxywarfarin Glucuronate [extracellular space] + H+ [extracellular space] -> S-6-Hydroxywarfarin Glucuronate [cytosol] + H+ [cytosol]. Glucuronate transport in via proton symport S-6-Hydroxywarfarin Glucuronate, no gene assigned.
- S-6-Hydroxywarfarin [cytosol] -> S-6-Hydroxywarfarin [extracellular space]. beta-glucuronidase reaction product export S-6-Hydroxywarfarin, no gene assigned.
- H+ [extracellular space] + N-(2-Methyl-3-Chlorophenyl)-Anthranilic Acid [extracellular space] -> H+ [cytosol] + N-(2-Methyl-3-Chlorophenyl)-Anthranilic Acid [cytosol]. Glucuronate transport in via proton symport N-(2-Methyl-3-Chlorophenyl)-Anthranilic Acid, no gene assigned.
- H+ [extracellular space] + Troglitazone Glucuronide [extracellular space] -> H+ [cytosol] + Troglitazone Glucuronide [cytosol]. Glucuronate transport in via proton symport Troglitazone Glucuronide, no gene assigned.
- Troglitazone [cytosol] -> Troglitazone [extracellular space]. beta-glucuronidase reaction product export Troglitazone, no gene assigned.
- ATP [cytosol] + H2O [cytosol] + Thiamin [extracellular space] -> ADP [cytosol] + H+ [cytosol] + phosphate [cytosol] + Thiamin [cytosol]. thiamine transport via ABC system, encoded by 1154922.3.1891.peg.
- H+ [extracellular space] + L-threonine [extracellular space] <-> H+ [cytosol] + L-threonine [cytosol]. L-threonine reversible transport via proton symport, no gene assigned.
- thiomethyl-sulphoxide-conjugate-acetaminophen [cytosol] -> thiomethyl-sulphoxide-conjugate-acetaminophen [extracellular space]. beta-glucuronidase reaction product export thiomethyl-sulphoxide-conjugate-acetaminophen, no gene assigned.
- Tolfenamic Acid 1A [cytosol] -> Tolfenamic Acid 1A [extracellular space]. beta-glucuronidase reaction product export Tolfenamic Acid 1A, no gene assigned.
- Tolfenamic Acid 1B [cytosol] -> Tolfenamic Acid 1B [extracellular space]. beta-glucuronidase reaction product export Tolfenamic Acid 1B, no gene assigned.
- Tolfenamic Acid 1X [cytosol] -> Tolfenamic Acid 1X [extracellular space]. beta-glucuronidase reaction product export Tolfenamic Acid 1X, no gene assigned.
- Tolfenamic Acid 2A [cytosol] -> Tolfenamic Acid 2A [extracellular space]. beta-glucuronidase reaction product export Tolfenamic Acid 2A, no gene assigned.
- Tolfenamic Acid 2 [cytosol] -> Tolfenamic Acid 2 [extracellular space]. beta-glucuronidase reaction product export Tolfenamic Acid 2, no gene assigned.
- Tolfenamic Acid 3 [cytosol] -> Tolfenamic Acid 3 [extracellular space]. beta-glucuronidase reaction product export Tolfenamic Acid 3, no gene assigned.
- Tolfenamic Acid 4 [cytosol] -> Tolfenamic Acid 4 [extracellular space]. beta-glucuronidase reaction product export Tolfenamic Acid 4, no gene assigned.
- H+ [extracellular space] + N-(2-Hydroxymethyl-3-Chlorophenyl)-Anthranilic Acid [extracellular space] -> H+ [cytosol] + N-(2-Hydroxymethyl-3-Chlorophenyl)-Anthranilic Acid [cytosol]. Glucuronate transport in via proton symport N-(2-Hydroxymethyl-3-Chlorophenyl)-Anthranilic Acid, no gene assigned.
- H+ [extracellular space] + N-(2-Hydroxymethyl-3-Chloro-4-Hydroxyphenyl)-Anthranilic Acid [extracellular space] -> H+ [cytosol] + N-(2-Hydroxymethyl-3-Chloro-4-Hydroxyphenyl)-Anthranilic Acid [cytosol]. Glucuronate transport in via proton symport N-(2-Hydroxymethyl-3-Chloro-4-Hydroxyphenyl)-Anthranilic Acid, no gene assigned.
- H+ [extracellular space] + N-(2-Formyl-3-Chlorophenyl) Anthranilic Acid [extracellular space] -> H+ [cytosol] + N-(2-Formyl-3-Chlorophenyl) Anthranilic Acid [cytosol]. Glucuronate transport in via proton symport N-(2-Formyl-3-Chlorophenyl) Anthranilic Acid, no gene assigned.
- H+ [extracellular space] + Tolfenamic Acid M4A [extracellular space] -> H+ [cytosol] + Tolfenamic Acid M4A [cytosol]. Glucuronate transport in via proton symport Tolfenamic Acid M4A, no gene assigned.
- H+ [extracellular space] + N-(2-Methyl-3- Chloro-4-Hydroxyphenyl)-Anthranilic Acid [extracellular space] -> H+ [cytosol] + N-(2-Methyl-3- Chloro-4-Hydroxyphenyl)-Anthranilic Acid [cytosol]. Glucuronate transport in via proton symport N-(2-Methyl-3- Chloro-4-Hydroxyphenyl)-Anthranilic Acid, no gene assigned.
- H+ [extracellular space] + Tolfenamic Acid M5A [extracellular space] -> H+ [cytosol] + Tolfenamic Acid M5A [cytosol]. Glucuronate transport in via proton symport Tolfenamic Acid M5A, no gene assigned.
- H+ [extracellular space] + Tolfenamic Acid M5B [extracellular space] -> H+ [cytosol] + Tolfenamic Acid M5B [cytosol]. Glucuronate transport in via proton symport Tolfenamic Acid M5B, no gene assigned.
- H+ [extracellular space] + N-(2-Carboxy-3-Chlorophenyl)-Anthranilic Acid [extracellular space] -> H+ [cytosol] + N-(2-Carboxy-3-Chlorophenyl)-Anthranilic Acid [cytosol]. Glucuronate transport in via proton symport N-(2-Carboxy-3-Chlorophenyl)-Anthranilic Acid, no gene assigned.
- H+ [extracellular space] + N-(2-Methyl-3-Chloro-4-Metoxyphenyl)-Anthranilic Acid [extracellular space] -> H+ [cytosol] + N-(2-Methyl-3-Chloro-4-Metoxyphenyl)-Anthranilic Acid [cytosol]. Glucuronate transport in via proton symport N-(2-Methyl-3-Chloro-4-Metoxyphenyl)-Anthranilic Acid, no gene assigned.
- Tolfenamic Acid [cytosol] -> Tolfenamic Acid [extracellular space]. beta-glucuronidase reaction product export Tolfenamic Acid, no gene assigned.
- H+ [extracellular space] + Telmisartan Glucuronide [extracellular space] -> H+ [cytosol] + Telmisartan Glucuronide [cytosol]. Glucuronate transport in via proton symport Telmisartan Glucuronide, no gene assigned.
- Telmisartan [cytosol] -> Telmisartan [extracellular space]. beta-glucuronidase reaction product export Telmisartan, no gene assigned.
- thiomethyl-conjugate-acetaminophen [cytosol] -> thiomethyl-conjugate-acetaminophen [extracellular space]. beta-glucuronidase reaction product export thiomethyl-conjugate-acetaminophen, no gene assigned.
- H+ [extracellular space] + Tolcapone N-Acetyl Amino Glucuronide [extracellular space] -> H+ [cytosol] + Tolcapone N-Acetyl Amino Glucuronide [cytosol]. Glucuronate transport in via proton symport Tolcapone N-Acetyl Amino Glucuronide, no gene assigned.
- Tolcapone N-Acetyl Amino Metabolite [cytosol] -> Tolcapone N-Acetyl Amino Metabolite [extracellular space]. beta-glucuronidase reaction product export Tolcapone N-Acetyl Amino Metabolite, no gene assigned.
- H+ [extracellular space] + Tolcapone Amine Glucuronide [extracellular space] -> H+ [cytosol] + Tolcapone Amine Glucuronide [cytosol]. Glucuronate transport in via proton symport Tolcapone Amine Glucuronide, no gene assigned.
- Tolcapone Amine Derivative [cytosol] -> Tolcapone Amine Derivative [extracellular space]. beta-glucuronidase reaction product export Tolcapone Amine Derivative, no gene assigned.
- H+ [extracellular space] + Tolcapone 3-Beta-D-Glucuronide [extracellular space] -> H+ [cytosol] + Tolcapone 3-Beta-D-Glucuronide [cytosol]. Glucuronate transport in via proton symport Tolcapone 3-Beta-D-Glucuronide, no gene assigned.
- Tolcapone [cytosol] -> Tolcapone [extracellular space]. beta-glucuronidase reaction product export Tolcapone?è, no gene assigned.
- Tempol Hydroxylamine [cytosol] -> Tempol Hydroxylamine [extracellular space]. beta-glucuronidase reaction product export Tempol Hydroxylamine, no gene assigned.
- H+ [extracellular space] + Tempol 1-O-Glucuronide And 4-O-Glucoside [extracellular space] -> H+ [cytosol] + Tempol 1-O-Glucuronide And 4-O-Glucoside [cytosol]. Glucuronate transport in via proton symport Tempol 1-O-Glucuronide And 4-O-Glucoside, no gene assigned.
- H+ [extracellular space] + Tempol 4-O-Glucuronide [extracellular space] -> H+ [cytosol] + Tempol 4-O-Glucuronide [cytosol]. Glucuronate transport in via proton symport Tempol 4-O-Glucuronide, no gene assigned.
- Tempol 4-O-Glucoside [cytosol] -> Tempol 4-O-Glucoside [extracellular space]. beta-glucuronidase reaction product export Tempol 4-O-Glucoside, no gene assigned.
- Phosphoenolpyruvate [cytosol] + Trehalose [extracellular space] -> Pyruvate [cytosol] + alpha,alpha-Trehalose 6-phosphate [cytosol]. trehalose transport via PEP:Pyr PTS (EC 2.7.1.69), encoded by unknown gene and SAG0331_RS117215 and SAG0331_RS117215 and SAG0331_RS111285.
- H+ [extracellular space] + L-tryptophan [extracellular space] <-> H+ [cytosol] + L-tryptophan [cytosol]. L-tryptophan reversible transport via proton symport, no gene assigned.
- H+ [extracellular space] + thiomethyl-sulphoxide-acetaminophen-glucuronide [extracellular space] -> H+ [cytosol] + thiomethyl-sulphoxide-acetaminophen-glucuronide [cytosol]. Glucuronate transport in via proton symport thiomethyl-sulphoxide-acetaminophen-glucuronide, no gene assigned.
- H+ [extracellular space] + L-tyrosine [extracellular space] <-> H+ [cytosol] + L-tyrosine [cytosol]. L-tyrosine reversible transport via proton symport, no gene assigned.
- H+ [extracellular space] + uracil [extracellular space] -> H+ [cytosol] + uracil [cytosol]. uracil transport in via proton symport, encoded by SAG0331_RS114935 or WP_000174081.1.
- ATP [cytosol] + H2O [cytosol] + L-valine [extracellular space] -> ADP [cytosol] + H+ [cytosol] + phosphate [cytosol] + L-valine [cytosol]. L-valine transport via ABC system, encoded by 1154922.3.1384_22.peg or 1154922.3.1385_23.peg or 1154922.3.1386_26.peg or 1154922.3.1387_25.peg or 1154922.3.1388_24.peg.
- L-valine [extracellular space] <-> L-valine [cytosol]. L-Valine Transport via Diffusion (Extracellular to Cytosol), encoded by 1154922.3.729_29.peg.
- H+ [extracellular space] + L-valine [extracellular space] -> H+ [cytosol] + L-valine [cytosol]. L valine transport in via proton symport, encoded by SAG0331_RS113975 or SAG0331_RS118250.
- Sodium [extracellular space] + L-valine [extracellular space] -> Sodium [cytosol] + L-valine [cytosol]. L-Valine Transport in via Sodium Symport, encoded by 1154922.3.1333_27.peg.
- H+ [extracellular space] + Xanthine [extracellular space] -> H+ [cytosol] + Xanthine [cytosol]. xanthine transport in via proton symport, encoded by 1154922.3.1076.peg.
- Chloride [extracellular space] <-> Chloride [cytosol]. Major Facilitator(MFS) TCDB:2.A.1.14.6, encoded by SAG0331_RS119495 or SAG0331_RS114730.
- 1,4-Dihydroxy-2-naphthoate [extracellular space] <-> 1,4-Dihydroxy-2-naphthoate [cytosol]. Transport of 1,4-Dihydroxy-2-naphthoate, hypothetical reaction, no gene assigned.
- ATP [cytosol] + Cu2+ [extracellular space] + H2O [cytosol] -> ADP [cytosol] + Cu2+ [cytosol] + H+ [cytosol] + phosphate [cytosol]. Copper transport via ABC system (EC 3.6.3.4), encoded by SAG0331_RS112230 or SAG0331_RS112205 or SAG0331_RS119315 or SAG0331_RS112240 or WP_001245437.1.
- ATP [cytosol] + Cu2+ [cytosol] + H2O [cytosol] -> ADP [cytosol] + Cu2+ [extracellular space] + H+ [cytosol] + phosphate [cytosol]. Copper export via ATPase (EC 3.6.3, 3.6.3.4), encoded by SAG0331_RS112205 or SAG0331_RS112230 or WP_001245437.1 or SAG0331_RS119315 or SAG0331_RS112240.
- H+ [extracellular space] + Hesperetin 3-O-Glucuronide (Aglycone Of Hesperidin) [extracellular space] -> H+ [cytosol] + Hesperetin 3-O-Glucuronide (Aglycone Of Hesperidin) [cytosol]. Glucuronate transport in via proton symport Hesperetin 3-O-Glucuronide (Aglycone Of Hesperidin), no gene assigned.
- Hesperetin 3-O-Glucuronide (Aglycone Of Hesperidin) [cytosol] -> Hesperetin 3-O-Glucuronide (Aglycone Of Hesperidin) [extracellular space]. beta-glucuronidase reaction product export Hesperetin 3-O-Glucuronide (Aglycone Of Hesperidin), no gene assigned.
- H+ [extracellular space] + Hesperetin 7-O-Glucuronide (Aglycone Of Hesperidin) [extracellular space] -> H+ [cytosol] + Hesperetin 7-O-Glucuronide (Aglycone Of Hesperidin) [cytosol]. Glucuronate transport in via proton symport Hesperetin 7-O-Glucuronide (Aglycone Of Hesperidin), no gene assigned.
- Hesperetin 7-O-Glucuronide (Aglycone Of Hesperidin) [cytosol] -> Hesperetin 7-O-Glucuronide (Aglycone Of Hesperidin) [extracellular space]. beta-glucuronidase reaction product export Hesperetin 7-O-Glucuronide (Aglycone Of Hesperidin), no gene assigned.
- ATP [cytosol] + H2O [cytosol] + magnesium [extracellular space] -> ADP [cytosol] + H+ [cytosol] + magnesium [cytosol] + phosphate [cytosol]. magnesium transport via ABC system (EC 3.6.3.2), no gene assigned.
- magnesium [cytosol] <-> magnesium [extracellular space]. magnesium transport in/out via permease (no H+), encoded by (WP_000812121.1 or QOR44_RS04195) or (SAG0331_RS111030 or SAG0331_RS114300 or SAG0331_RS119945).
- ATP [cytosol] + H2O [cytosol] + D-ribose [cytosol] -> ADP [cytosol] + H+ [cytosol] + phosphate [cytosol] + D-ribose [extracellular space]. D-ribose transport out via ABC system, encoded by SAG0331_RS117575 and SAG0331_RS117570 and SAG0331_RS117580 and SAG0331_RS117565.
- ATP [cytosol] + H2O [cytosol] + D-ribose [extracellular space] -> ADP [cytosol] + H+ [cytosol] + phosphate [cytosol] + D-ribose [cytosol]. D-ribose transport via ABC system (EC 3.6.3.17), encoded by SAG0331_RS117565 and SAG0331_RS117575 and SAG0331_RS117580 and SAG0331_RS117570.
- H+ [extracellular space] + N-(2-Methyl-3-Chloro-5-Hydroxyphenyl)-Anthranilic Acid [extracellular space] -> H+ [cytosol] + N-(2-Methyl-3-Chloro-5-Hydroxyphenyl)-Anthranilic Acid [cytosol]. Glucuronate transport in via proton symport N-(2-Methyl-3-Chloro-5-Hydroxyphenyl)-Anthranilic Acid, no gene assigned.
- N-(2-Methyl-3-Chloro-5-Hydroxyphenyl)-Anthranilic Acid [cytosol] -> N-(2-Methyl-3-Chloro-5-Hydroxyphenyl)-Anthranilic Acid [extracellular space]. beta-glucuronidase reaction product export N-(2-Methyl-3-Chloro-5-Hydroxyphenyl)-Anthranilic Acid, no gene assigned.